Benzoxazinoid biosynthesis in Treponema brennaborense (strain DSM 12168 / CIP 105900 / DD5/3)
Subsystem of Path2Models BMID000000140286, a genome-scale metabolic model of Treponema brennaborense (strain DSM 12168 / CIP 105900 / DD5/3). It holds 1 reaction and 4 genes.
The model assigns no subsystems; reactions are grouped by the KEGG pathway of their KEGG reaction, so a group may be only a fragment of its pathway. Arrows are two-way because the pipeline did not curate directions.

- indole + D-glyceraldehyde 3-phosphate <-> (1S,2R)-1-C-(indol-3-yl)glycerol 3-phosphate(2-) in the intracellular. (1S,2R)-1-C-(indol-3-yl)glycerol 3-phosphate D-glyceraldehyde-3-phosphate-lyase (EC 4.1.2.8, 4.2.1.20), encoded by Trebr_1626 or MetaCyc_GHVD_48_MONOMER or MetaCyc_GHVD_1667_MONOMER or MetaCyc_GHVD_1668_MONOMER.

Genes: Trebr_1626, MetaCyc_GHVD_48_MONOMER, MetaCyc_GHVD_1667_MONOMER, MetaCyc_GHVD_1668_MONOMER